# Folate biosynthesis - Wolbachia endosymbiont of Onchocerca ochengi
KEGG pathway woo00790
Organism: Wolbachia endosymbiont of Onchocerca ochengi (Prokaryotes > Bacteria > Alphaproteobacteria > Wolbachia)
Projected from a reference pathway through KEGG orthologs, so not all of it need apply to this organism.
Class: Metabolism > Metabolism of cofactors and vitamins

Tetrahydrofolate biosynthesis, mediated by ribA and trpF, GTP => THF (module M00840, partly present)
Step 1: GTP => 2,5-Diamino-6-(5-phospho-D-ribosylamino)pyrimidin-4(3H)-one. GTP + 4 H2O <=> Formate + 2,5-Diamino-6-(5-phospho-D-ribosylamino)pyrimidin-4(3H)-one + 2 Orthophosphate (R00425, EC 3.5.4.25). Catalysed by GTP cyclohydrolase II: wOo_07280.
Step 2: 2,5-Diamino-6-(5-phospho-D-ribosylamino)pyrimidin-4(3H)-one => Dihydroneopterin phosphate. Reaction R11072. No gene is listed for this step.
Step 3: Dihydroneopterin phosphate => 7,8-Dihydroneopterin. Reaction R04621. No gene is listed for this step.
Step 4: 7,8-Dihydroneopterin => 6-(Hydroxymethyl)-7,8-dihydropterin. 7,8-Dihydroneopterin <=> Glycolaldehyde + 6-(Hydroxymethyl)-7,8-dihydropterin (R03504, EC 4.1.2.25). Catalysed by 7,8-dihydroneopterin aldolase/epimerase/oxygenase: wOo_06890.
Step 5: 6-(Hydroxymethyl)-7,8-dihydropterin => 6-Hydroxymethyl-7,8-dihydropterin diphosphate. ATP + 6-(Hydroxymethyl)-7,8-dihydropterin <=> AMP + 6-Hydroxymethyl-7,8-dihydropterin diphosphate (R03503, EC 2.7.6.3). Catalysed by 2-amino-4-hydroxy-6-hydroxymethyldihydropteridine diphosphokinase / dihydropteroate synthase: wOo_06880.
Step 6: From the product of step 4: 6-(Hydroxymethyl)-7,8-dihydropterin => Dihydropteroate. 6-(Hydroxymethyl)-7,8-dihydropterin + 4-Aminobenzoate <=> Dihydropteroate + H2O (R03066, EC 2.5.1.15). Catalysed by 2-amino-4-hydroxy-6-hydroxymethyldihydropteridine diphosphokinase / dihydropteroate synthase: wOo_06880.
Step 7: From the product of step 5: 6-Hydroxymethyl-7,8-dihydropterin diphosphate => Dihydropteroate. 6-Hydroxymethyl-7,8-dihydropterin diphosphate + 4-Aminobenzoate <=> Diphosphate + Dihydropteroate (R03067, EC 2.5.1.15). Catalysed by 2-amino-4-hydroxy-6-hydroxymethyldihydropteridine diphosphokinase / dihydropteroate synthase: wOo_06880.
Step 8: Dihydropteroate => Dihydrofolate. ATP + Dihydropteroate + L-Glutamate <=> ADP + Orthophosphate + Dihydrofolate (R02237, EC 6.3.2.12, 6.3.2.17). Catalysed by dihydrofolate synthase / folylpolyglutamate synthase: wOo_07580.
Step 9: Dihydrofolate <=> Tetrahydrofolate. Tetrahydrofolate + NAD+ <=> Dihydrofolate + NADH + H+ (R00936, EC 1.5.1.3). Catalysed by dihydrofolate reductase: wOo_06870. Alternatively: Tetrahydrofolate + NADP+ <=> Dihydrofolate + NADPH + H+ (R00939, EC 1.5.1.3). Catalysed by dihydrofolate reductase: wOo_06870.

Further reactions
7,8-Dihydroneopterin => 7,8-Dihydroxanthopterin. 7,8-Dihydroneopterin + Oxygen <=> 7,8-Dihydroxanthopterin + Formate + Glycolaldehyde (R11037, EC 1.13.11.81). Catalysed by 7,8-dihydroneopterin aldolase/epimerase/oxygenase: wOo_06890.
7,8-Dihydroneopterin <=> 7,8-Dihydromonapterin (R11073, EC 5.1.99.8). Catalysed by 7,8-dihydroneopterin aldolase/epimerase/oxygenase: wOo_06890.
Dihydrofolate <=> Folate. Dihydrofolate + NAD+ <=> Folate + NADH + H+ (R02235, EC 1.5.1.3). Catalysed by dihydrofolate reductase: wOo_06870.
Folate => Tetrahydrofolate. Tetrahydrofolate + 2 NAD+ <=> Folate + 2 NADH + 2 H+ (R00937, EC 1.5.1.3). Catalysed by dihydrofolate reductase: wOo_06870.
Tetrahydrofolate <=> THF-L-glutamate. ATP + Tetrahydrofolate + L-Glutamate <=> ADP + Orthophosphate + THF-L-glutamate (R00942, EC 6.3.2.17). Catalysed by dihydrofolate synthase / folylpolyglutamate synthase: wOo_07580.
Folate => Tetrahydrofolate. Tetrahydrofolate + 2 NADP+ <=> Folate + 2 NADPH + 2 H+ (R00940, EC 1.5.1.3). Catalysed by dihydrofolate reductase: wOo_06870.
Dihydrofolate <=> Folate. Dihydrofolate + NADP+ <=> Folate + NADPH + H+ (R02236, EC 1.5.1.3). Catalysed by dihydrofolate reductase: wOo_06870.
7,8-Dihydrobiopterin => Tetrahydrobiopterin. Tetrahydrobiopterin + NADP+ <=> 7,8-Dihydrobiopterin + NADPH + H+ (R11765, EC 1.5.1.3). Catalysed by dihydrofolate reductase: wOo_06870.
THF-polyglutamate <=> THF-polyglutamate. ATP + THF-polyglutamate(n) + L-Glutamate <=> ADP + Orthophosphate + THF-polyglutamate(n+1) (R04241, EC 6.3.2.17). Catalysed by dihydrofolate synthase / folylpolyglutamate synthase: wOo_07580.
